Enterococcus faecalis ATCC 29212 (maitevs/proyecto_redes): Threonine and Lysine Metabolism
Organism: Enterococcus faecalis ATCC 29212
6 reactions and 8 genes.
The model file names no subsystems; reactions are grouped by the subsystem or pathway that their identifiers have in BiGG, VMH, KEGG or MetaCyc, so a group may be only a fragment of its pathway.

- LL-2,6-Diaminoheptanedioate <-> Meso-2,6-Diaminoheptanedioate in the cytosol. Diaminopimelate Epimerase (EC 5.1.1.7), encoded by BQ6123_RS07025 or WP_002361202.1.
- L-homoserine + NADP+ <-> L-Aspartate 4-semialdehyde + H+ + NADPH in the cytosol. Homoserine dehydrogenase (NADPH) (EC 1.1.1.3), encoded by 1201292_3_1317_peg.
- L-Aspartate 4-semialdehyde + NADP+ + phosphate <-> 4-Phospho-L-aspartate + H+ + NADPH in the cytosol. Aspartate-semialdehyde dehydrogenase (EC 1.2.1.11), encoded by 1201292_3_15_2_peg or 1201292_3_16_2_peg.
- ATP-energy + L-homoserine -> ADP + H+ + O-phosphonato-L-homoserine(2-) in the cytosol. Homoserine kinase (EC 2.7.1.39), encoded by 1201292_3_1319_6_peg or 1201292_3_1320_6_peg.
- H2O + O-phosphonato-L-homoserine(2-) -> phosphate + L-threonine in the cytosol. Threonine Synthase (EC 4.2.3.1), encoded by 1201292_3_1318_peg.
- H+ + L-lysine -> 1,5-Diaminopentane + CO2 in the cytosol. Lysine decarboxylase (EC 4.1.1.18), no gene assigned.

Genes: 1201292_3_15_2_peg, 1201292_3_16_2_peg, BQ6123_RS07025, WP_002361202.1, 1201292_3_1317_peg, 1201292_3_1319_6_peg, 1201292_3_1320_6_peg, 1201292_3_1318_peg